S. cerevisiae iND750 (saragcorreia/consensus_tsmm): genome-scale metabolic model of Saccharomyces cerevisiae S288C
File Scerevisiae_iND750.xml in the GitHub repository saragcorreia/consensus_tsmm.

The model has 1266 reactions, 1177 metabolites and 750 genes. Metabolites by compartment: cytosol 577, extraorganism 232, mitochondria 216, peroxisome 78, nucleus 34, GolgiApparatus 16, endoplasmicReticulum 14, vacuole 10.

Subsystems (reactions, genes):
- Exchange and demand reactions: 116, 0
- Transport, Extracellular: 113, 82
- Transport, Mitochondrial: 101, 15
- Nucleotide Salvage Pathway: 77, 24
- Fatty Acid Biosynthesis: 63, 21
- Tyrosine, Tryptophan, and Phenylalanine Metabolism: 55, 35
- Purine and Pyrimidine Biosynthesis: 52, 46
- Transport, Peroxisomal: 39, 4
- Arginine and Proline Metabolism: 38, 30
- Sphingolipid Metabolism: 37, 14
- Fatty Acid Degradation: 35, 3
- Phospholipid Biosynthesis: 35, 28
- Folate Metabolism: 29, 21
- Sterol Biosynthesis: 29, 21
- Valine, Leucine, and Isoleucine Metabolism: 24, 15
- Transport, Nuclear: 23, 0
- Glycolysis/Gluconeogenesis: 22, 28
- Glycine and Serine Metabolism: 20, 20
- NAD Biosynthesis: 19, 9
- Alternate Carbon Metabolism: 18, 23
- Threonine and Lysine Metabolism: 18, 15
- Oxidative Phosphorylation: 18, 72
- Pantothenate and CoA Biosynthesis: 16, 9
- Methionine Metabolism: 16, 14
- Histidine Metabolism: 16, 17
- Alanine and Aspartate Metabolism: 15, 16
- Other Amino Acid Metabolism: 14, 14
- Glutamate metabolism: 14, 15
- Thiamine Metabolism: 14, 6
- Citric Acid Cycle: 13, 22
- Galactose metabolism: 13, 12
- Pentose Phosphate Pathway: 13, 16
- Riboflavin Metabolism: 12, 7
- Transport, Endoplasmic Reticular: 10, 0
- Quinone Biosynthesis: 10, 17
- Pyruvate Metabolism: 9, 13
- Cysteine Metabolism: 9, 9
- Porphyrin and Chlorophyll Metabolism: 9, 9
- Glycerolipid Metabolism: 9, 10
- Anaplerotic reactions: 9, 9
- Pyridoxine Metabolism: 9, 2
- Glutamine Metabolism: 7, 9
- Transport, Vacuolar: 7, 0
- Glycoprotein Metabolism: 7, 16
- Fructose and Mannose Metabolism: 6, 6
- Asparagine metabolism: 4, 7
- Transport, Golgi Apparatus: 4, 0
- Reactions with no subsystem: 4, 0
- Nitrogen Metabolism: 3, 3
- Arabinose Metabolism: 3, 2
- Xylose Metabolism: 3, 3
- Starch and Sucrose Metabolism: 2, 4
- Methane Metabolism: 2, 4
- Aminosugar Metabolism: 1, 2
- Glucosamine Metabolism: 1, 0
- Mannitol Metabolism: 1, 0

Biomass reaction biomass_SC4_bal: 1.1348 1,3-beta-D-Glucan + 0.4588 L-Alanine + 0.046 AMP + 0.1607 L-Arginine + 0.1017 L-Asparagine + 0.2975 L-Aspartate + 59.276 ATP + 0.0447 CMP + 0.0066 L-Cysteine + 0.0036 dAMP + 0.0024 dCMP + 0.0024 dGMP + 0.0036 dTMP + 0.0007 Ergosterol + 0.1054 L-Glutamine + 0.3018 L-Glutamate + 0.2904 Glycine + 0.5185 Glycogen + 0.046 GMP + 59.276 H2O + 0.0663 L-Histidine + 0.1927 L-Isoleucine + 0.2964 L-Leucine + 0.2862 L-Lysine + 0.8079 Mannan + 0.0507 L-Methionine + 6e-06 Phosphatidate, yeast-specific + 6e-05 Phosphatidylcholine, yeast-specific + 4.5e-05 phosphatidylethanolamine, yeast-specific + 0.1339 L-Phenylalanine + 0.1647 L-Proline + 1.7e-05 phosphatidylserine, yeast-specific + 5.3e-05 phosphatidyl-1D-myo-inositol, yeast-specific + 0.1854 L-Serine + 0.02 Sulfate + 0.1914 L-Threonine + 0.0234 Trehalose + 6.6e-05 triglyceride, yeast-specific + 0.0284 L-Tryptophan + 0.102 L-Tyrosine + 0.0599 UMP + 0.2646 L-Valine + 0.0015 zymosterol => 59.276 ADP + 58.7162 H+ + 59.305 Phosphate